Pentose phosphate pathway in Bartonella henselae
Subsystem of 38323.36 (emmamglass/Bacterial_Pathogens_GENRE_Database), a genome-scale metabolic model of Bartonella henselae. It holds 13 reactions and 14 genes.
The model file names no subsystems; reactions are grouped by the subsystem or pathway that their identifiers have in BiGG, VMH, KEGG or MetaCyc, so a group may be only a fragment of its pathway.
Gene identifiers with a prefix, such as salx:SALLE_v1c03860, appear to be sequence matches in KEGG and can belong to other species.

1. Phosphoglucomutase (rxn34262_c), EC 5.4.2.2, 5.4.2.7
   Ribose 1-phosphate ⇌ alpha-D-Ribose 5-phosphate  (cytosol)
   Genes: salx:SALLE_v1c03860 or bhn:PRJBM_01340

2. Transketolase (rxn34273_c), EC 2.2.1.1
   D-Xylulose5-phosphate + alpha-D-Ribose 5-phosphate ⇌ Glyceraldehyde3-phosphate + Sedoheptulose7-phosphate  (cytosol)
   Genes: bhe:BH15090

3. D-Fructose 6-phosphate:D-glyceraldehyde-3-phosphate glycolaldehyde transferase (rxn27536_c), EC 2.2.1.1
   D-Xylulose5-phosphate + D-Erythrose4-phosphate ⇌ Glyceraldehyde3-phosphate + 6-O-phosphonato-beta-D-fructofuranose  (cytosol)
   Genes: bhe:BH15090

4. 2-Dehydro-3-Deoxy-D-Gluconate-6-Phosphate D-Glyceraldehyde-3-Phosphate-Lyase (rxn03884_c), EC 4.1.2.-, 4.1.2.14
   2-Keto-3-deoxy-6-phosphogluconate ⇌ Pyruvate + Glyceraldehyde3-phosphate  (cytosol)
   Genes: bhe:BH12770

5. 2-Deoxy-D-Ribose-5-Phosphate Acetaldehyde-Lyase (D-Glyceraldehyde-3-Phosphate-Forming) (rxn00784_c), EC 4.1.2.4
   deoxyribose-5-phosphate ⇌ Acetaldehyde + Glyceraldehyde3-phosphate  (cytosol)
   Genes: tid:Thein_0176

6. Transaldolase (rxn33318_c), EC 2.2.1.2
   Glyceraldehyde3-phosphate + Sedoheptulose7-phosphate ⇌ D-fructose-6-phosphate + D-Erythrose4-phosphate  (cytosol)
   Genes: bhe:BH15370

7. 5-phosphoribose pyrophosphorylase (rxn38273_c), EC 2.7.6.1
   ATP + ribose-5-phosphate ⇌ AMP + H+ + PRPP  (cytosol)
   Genes: bhe:BH11830

8. 5-phosphoribose isomerase (rxn38284_c), EC 5.3.1.6
   ribose-5-phosphate ⇌ D-Ribulose5-phosphate  (cytosol)
   Genes: pcay:FRD00_24375 or bhn:PRJBM_00654

9. Phosphogluconate Dehydrogenase (Decarboxylating) (rxn38009_c), EC 1.1.1.351, 1.1.1.44
   6-Phospho-D-gluconate + NADP ⇌ NADPH + CO2 + D-Ribulose5-phosphate  (cytosol)
   Genes: snu:SPNA45_01674

10. Erythrose-4-Phosphate Epimerase (rxn28146_c), EC 5.1.3.1
   D-Ribulose5-phosphate ⇌ D-Xylulose5-phosphate  (cytosol)
   Genes: bhe:BH09680

11. 6-phosphoglucose dehydrogenase (rxn38115_c), EC 1.1.1.49
   NADP + beta-D-Glucose 6-phosphate ⇌ NADPH + H+ + 6-phospho-D-glucono-1-5-lactone  (cytosol)
   Genes: bhe:BH03910

12. 6-Phosphogluconolactonase (rxn19018_c), EC 3.1.1.31
   6-phospho-D-glucono-1-5-lactone + H2O ⇌ H+ + 6-Phospho-D-gluconate  (cytosol)
   Genes: bhe:BH03920

13. 6-Phospho-D-gluconate hydro-lyase(2-dehydro-3-deoxy-6-phospho-D-gluconate-forming) (rxn15296_c), EC 4.2.1.12
   6-Phospho-D-gluconate → 2-Dehydro-3-deoxy-D-galactonate 6-phosphate + H2O  (cytosol)
   Genes: bhe:BH03930

Genes: salx:SALLE_v1c03860, bhn:PRJBM_01340, bhe:BH15090, snu:SPNA45_01674, bhe:BH11830, pcay:FRD00_24375, bhn:PRJBM_00654, bhe:BH09680, bhe:BH12770, tid:Thein_0176, bhe:BH15370, bhe:BH03920, bhe:BH03910, bhe:BH03930